Cardiolipin Biosynthesis CL(20:4(5Z,8Z,11Z,14Z)/16:0/18:2(9Z,11Z)/18:2(9Z,11Z)) (SMP0312716)

Organism: Mus musculus
Category: Metabolite Pathway / Metabolic

Summary:
Cardiolipin (CL) is an important component of the inner mitochondrial membrane where it constitutes about 20% of the total lipid composition. It is essential for the optimal function of numerous enzymes that are involved in mitochondrial energy metabolism (Wikipedia). Cardiolipin biosynthesis occurs mainly in the mitochondria, but there also exists an alternative synthesis route for CDP-diacylglycerol that takes place in the endoplasmic reticulum. This second route may supplement this pathway. All membrane-localized enzymes are coloured dark green in the image. First, dihydroxyacetone phosphate (or glycerone phosphate) from glycolysis is used by the cytosolic enzyme glycerol-3-phosphate dehydrogenase [NAD(+)] to synthesize sn-glycerol 3-phosphate. Second, the mitochondrial outer membrane enzyme glycerol-3-phosphate acyltransferase esterifies an acyl-group to the sn-1 position of sn-glycerol 3-phosphate to form 1-acyl-sn-glycerol 3-phosphate (lysophosphatidic acid or LPA). Third, the enzyme 1-acyl-sn-glycerol-3-phosphate acyltransferase converts LPA into phosphatidic acid (PA or 1,2-diacyl-sn-glycerol 3-phosphate) by esterifying an acyl-group to the sn-2 position of the glycerol backbone. PA is then transferred to the inner mitochondrial membrane to continue cardiolipin synthesis. Fourth, magnesium-dependent phosphatidate cytidylyltransferase catalyzes the conversion of PA into CDP-diacylglycerol. Fifth, CDP-diacylglycerol--glycerol-3-phosphate 3-phosphatidyltransferase synthesizes phosphatidylglycerophosphate (PGP). Sixth, phosphatidylglycerophosphatase and protein-tyrosine phosphatase dephosphorylates PGP to form phosphatidylglycerol (PG). Last, cardiolipin synthase catalyzes the synthesis of cardiolipin by transferring a phosphatidyl group from a second CDP-diacylglycerol to PG. It requires a divalent metal cation cofactor.

Proteins:
Glycerol-3-phosphate dehydrogenase [NAD(+)], cytoplasmic (Gpd1, P13707); Glycerol-3-phosphate dehydrogenase [NAD(+)], cytoplasmic (Gpd1, Q5DTS5); 1-Acyl-sn-glycerol-3-phosphate acyltransferase epsilon (Agpat5, Q9D1E8); 1-acyl-sn-glycerol-3-phosphate acyltransferase epsilon (Agpat5, Q8CGN6); Phosphatidate cytidylyltransferase 2 (Cds2, Q99L43); Phosphatidate cytidylyltransferase 2 (Cds2, Q6NSU1); CDP-diacylglycerol--glycerol-3-phosphate 3-phosphatidyltransferase, mitochondrial (Pgs1, Q8BHF7); CDP-diacylglycerol--glycerol-3-phosphate 3-phosphatidyltransferase, mitochondrial (Pgs1, Q8R4R7); Phosphatidylglycerophosphatase and protein-tyrosine phosphatase 1 (Ptpmt1, Q66GT5); Phosphatidylglycerophosphatase and protein-tyrosine phosphatase 1 (Ptpmt1, Q9D622); Glycerol-3-phosphate acyltransferase; Cardiolipin synthase

Genes in the diagram:
Gpam, Crls1

Metabolites:
Arachidonyl-CoA; CDP-DG(18:2(9Z,11Z)/18:2(9Z,11Z)); CDP-DG(20:4(5Z,8Z,11Z,14Z)/16:0); Coenzyme A; Cytidine monophosphate; Cytidine triphosphate; Dihydroxyacetone phosphate; Glycerol 3-phosphate; Hydrogen Ion; LysoPA(20:4(5Z,8Z,11Z,14Z)/0:0); NAD; NADH; PA(20:4(5Z,8Z,11Z,14Z)/16:0); PG(16:0/16:0); PGP(20:4(5Z,8Z,11Z,14Z)/16:0); Phosphate; Pyrophosphate; Water

Reactions among these elements:
1. Cytidine triphosphate + PA(20:4(5Z,8Z,11Z,14Z)/16:0) => Pyrophosphate + CDP-DG(20:4(5Z,8Z,11Z,14Z)/16:0); catalyst: Phosphatidate cytidylyltransferase 2 (Cds2)
2. Dihydroxyacetone phosphate + NADH => Glycerol 3-phosphate + NAD; catalyst: Glycerol-3-phosphate dehydrogenase [NAD(+)], cytoplasmic (Gpd1)
3. CDP-DG(20:4(5Z,8Z,11Z,14Z)/16:0) + Glycerol 3-phosphate => PGP(20:4(5Z,8Z,11Z,14Z)/16:0) + Cytidine monophosphate; catalyst: CDP-diacylglycerol--glycerol-3-phosphate 3-phosphatidyltransferase, mitochondrial (Pgs1)
4. Arachidonyl-CoA + Glycerol 3-phosphate => Coenzyme A + LysoPA(20:4(5Z,8Z,11Z,14Z)/0:0); catalyst: Glycerol-3-phosphate acyltransferase (Gpam)

References:
PMID 3027100, PMID 3755721, PMID 3015943, PMID 1721057, PMID 16682971, PMID 16141072